Fatty acid metabolism - Chlorella variabilis
KEGG pathway cvr01212
Organism: Chlorella variabilis (Eukaryotes > Plants > Green algae > Trebouxiophyceae)
The steps and any description are KEGG's general ones. This genome's genes are matched to them by orthology.
Class: Pathway map

## Fatty acid biosynthesis, elongation (module M00083, complete in this genome)
Step 1: Acetyl-[acyl-carrier protein] + Malonyl-[acyl-carrier protein] => Acetoacetyl-[acp]. Acetyl-[acyl-carrier protein] + Malonyl-[acyl-carrier protein] <=> Acetoacetyl-[acp] + CO2 + Acyl-carrier protein (R04355, EC 2.3.1.179). Catalysed by 3-oxoacyl-[acyl-carrier-protein] synthase II: CHLNCDRAFT_27559, CHLNCDRAFT_31085, CHLNCDRAFT_59740.
Step 2: Acetoacetyl-[acp] => (3R)-3-Hydroxybutanoyl-[acyl-carrier protein]. (3R)-3-Hydroxybutanoyl-[acyl-carrier protein] + NADP+ <=> Acetoacetyl-[acp] + NADPH + H+ (R04533, EC 1.1.1.100). Catalysed by 3-oxoacyl-[acyl-carrier protein] reductase: CHLNCDRAFT_35597.
Step 3: (3R)-3-Hydroxybutanoyl-[acyl-carrier protein] => But-2-enoyl-[acyl-carrier protein]. (3R)-3-Hydroxybutanoyl-[acyl-carrier protein] <=> But-2-enoyl-[acyl-carrier protein] + H2O (R04428, EC 4.2.1.59). Catalysed by 3-hydroxyacyl-[acyl-carrier-protein] dehydratase: CHLNCDRAFT_34566.
Step 4: But-2-enoyl-[acyl-carrier protein] => Butyryl-[acp]. Butyryl-[acp] + NAD+ <=> But-2-enoyl-[acyl-carrier protein] + NADH + H+ (R04429, EC 1.3.1.9). Catalysed by enoyl-[acyl-carrier protein] reductase I: CHLNCDRAFT_59537. Alternatively: Butyryl-[acp] + NADP+ <=> But-2-enoyl-[acyl-carrier protein] + NADPH + H+ (R04430, EC 1.3.1.10, 1.3.1.-). Catalysed by enoyl-[acyl-carrier protein] reductase I: CHLNCDRAFT_59537; mitochondrial enoyl-[acyl-carrier protein] reductase / trans-2-enoyl-CoA reductase: CHLNCDRAFT_27061.
Step 5: Butyryl-[acp] + Malonyl-[acyl-carrier protein] => 3-Oxohexanoyl-[acp]. Butyryl-[acp] + Malonyl-[acyl-carrier protein] <=> 3-Oxohexanoyl-[acp] + CO2 + Acyl-carrier protein (R04952, EC 2.3.1.179). Catalysed by 3-oxoacyl-[acyl-carrier-protein] synthase II: CHLNCDRAFT_27559, CHLNCDRAFT_31085, CHLNCDRAFT_59740.
Step 6: 3-Oxohexanoyl-[acp] => (3R)-3-Hydroxyhexanoyl-[acyl-carrier protein]. (3R)-3-Hydroxyhexanoyl-[acyl-carrier protein] + NADP+ <=> 3-Oxohexanoyl-[acp] + NADPH + H+ (R04953, EC 1.1.1.100). Catalysed by 3-oxoacyl-[acyl-carrier protein] reductase: CHLNCDRAFT_35597.
Step 7: (3R)-3-Hydroxyhexanoyl-[acyl-carrier protein] => trans-Hex-2-enoyl-[acp]. (3R)-3-Hydroxyhexanoyl-[acyl-carrier protein] <=> trans-Hex-2-enoyl-[acp] + H2O (R04954, EC 4.2.1.59). Catalysed by 3-hydroxyacyl-[acyl-carrier-protein] dehydratase: CHLNCDRAFT_34566.
Step 8: trans-Hex-2-enoyl-[acp] => Hexanoyl-[acp]. Hexanoyl-[acp] + NAD+ <=> trans-Hex-2-enoyl-[acp] + NADH + H+ (R04955, EC 1.3.1.9). Catalysed by enoyl-[acyl-carrier protein] reductase I: CHLNCDRAFT_59537. Alternatively: Hexanoyl-[acp] + NADP+ <=> trans-Hex-2-enoyl-[acp] + NADPH + H+ (R04956, EC 1.3.1.10, 1.3.1.-). Catalysed by enoyl-[acyl-carrier protein] reductase I: CHLNCDRAFT_59537; mitochondrial enoyl-[acyl-carrier protein] reductase / trans-2-enoyl-CoA reductase: CHLNCDRAFT_27061.
Step 9: Hexanoyl-[acp] + Malonyl-[acyl-carrier protein] => 3-Oxooctanoyl-[acp]. Hexanoyl-[acp] + Malonyl-[acyl-carrier protein] <=> 3-Oxooctanoyl-[acp] + CO2 + Acyl-carrier protein (R04957, EC 2.3.1.179). Catalysed by 3-oxoacyl-[acyl-carrier-protein] synthase II: CHLNCDRAFT_27559, CHLNCDRAFT_31085, CHLNCDRAFT_59740.
Step 10: 3-Oxooctanoyl-[acp] => (3R)-3-Hydroxyoctanoyl-[acyl-carrier protein]. (3R)-3-Hydroxyoctanoyl-[acyl-carrier protein] + NADP+ <=> 3-Oxooctanoyl-[acp] + NADPH + H+ (R04536, EC 1.1.1.100). Catalysed by 3-oxoacyl-[acyl-carrier protein] reductase: CHLNCDRAFT_35597.
Step 11: (3R)-3-Hydroxyoctanoyl-[acyl-carrier protein] => trans-Oct-2-enoyl-[acp]. (3R)-3-Hydroxyoctanoyl-[acyl-carrier protein] <=> trans-Oct-2-enoyl-[acp] + H2O (R04537, EC 4.2.1.59). Catalysed by 3-hydroxyacyl-[acyl-carrier-protein] dehydratase: CHLNCDRAFT_34566.
Step 12: trans-Oct-2-enoyl-[acp] => Octanoyl-[acp]. Octanoyl-[acp] + NAD+ <=> trans-Oct-2-enoyl-[acp] + NADH + H+ (R04958, EC 1.3.1.9). Catalysed by enoyl-[acyl-carrier protein] reductase I: CHLNCDRAFT_59537. Alternatively: Octanoyl-[acp] + NADP+ <=> trans-Oct-2-enoyl-[acp] + NADPH + H+ (R04959, EC 1.3.1.10, 1.3.1.-). Catalysed by enoyl-[acyl-carrier protein] reductase I: CHLNCDRAFT_59537; mitochondrial enoyl-[acyl-carrier protein] reductase / trans-2-enoyl-CoA reductase: CHLNCDRAFT_27061.
Step 13: Octanoyl-[acp] + Malonyl-[acyl-carrier protein] => 3-Oxodecanoyl-[acp]. Octanoyl-[acp] + Malonyl-[acyl-carrier protein] <=> 3-Oxodecanoyl-[acp] + CO2 + Acyl-carrier protein (R04960, EC 2.3.1.179). Catalysed by 3-oxoacyl-[acyl-carrier-protein] synthase II: CHLNCDRAFT_27559, CHLNCDRAFT_31085, CHLNCDRAFT_59740.
Step 14: 3-Oxodecanoyl-[acp] => (3R)-3-Hydroxydecanoyl-[acyl-carrier protein]. (3R)-3-Hydroxydecanoyl-[acyl-carrier protein] + NADP+ <=> 3-Oxodecanoyl-[acp] + NADPH (R04534, EC 1.1.1.100). Catalysed by 3-oxoacyl-[acyl-carrier protein] reductase: CHLNCDRAFT_35597.
Step 15: (3R)-3-Hydroxydecanoyl-[acyl-carrier protein] => trans-Dec-2-enoyl-[acp]. (3R)-3-Hydroxydecanoyl-[acyl-carrier protein] <=> trans-Dec-2-enoyl-[acp] + H2O (R04535, EC 4.2.1.59). Catalysed by 3-hydroxyacyl-[acyl-carrier-protein] dehydratase: CHLNCDRAFT_34566.
Step 16: trans-Dec-2-enoyl-[acp] => Decanoyl-[acp]. Decanoyl-[acp] + NAD+ <=> trans-Dec-2-enoyl-[acp] + NADH + H+ (R04961, EC 1.3.1.9). Catalysed by enoyl-[acyl-carrier protein] reductase I: CHLNCDRAFT_59537. Alternatively: Decanoyl-[acp] + NADP+ <=> trans-Dec-2-enoyl-[acp] + NADPH + H+ (R04962, EC 1.3.1.10, 1.3.1.-). Catalysed by enoyl-[acyl-carrier protein] reductase I: CHLNCDRAFT_59537; mitochondrial enoyl-[acyl-carrier protein] reductase / trans-2-enoyl-CoA reductase: CHLNCDRAFT_27061.
Step 17: Decanoyl-[acp] + Malonyl-[acyl-carrier protein] => 3-Oxododecanoyl-[acp]. Decanoyl-[acp] + Malonyl-[acyl-carrier protein] <=> 3-Oxododecanoyl-[acp] + CO2 + Acyl-carrier protein (R04963, EC 2.3.1.179). Catalysed by 3-oxoacyl-[acyl-carrier-protein] synthase II: CHLNCDRAFT_27559, CHLNCDRAFT_31085, CHLNCDRAFT_59740.
Step 18: 3-Oxododecanoyl-[acp] => (3R)-3-Hydroxydodecanoyl-[acyl-carrier protein]. (3R)-3-Hydroxydodecanoyl-[acyl-carrier protein] + NADP+ <=> 3-Oxododecanoyl-[acp] + NADPH + H+ (R04964, EC 1.1.1.100). Catalysed by 3-oxoacyl-[acyl-carrier protein] reductase: CHLNCDRAFT_35597.
Step 19: (3R)-3-Hydroxydodecanoyl-[acyl-carrier protein] => trans-Dodec-2-enoyl-[acp]. (3R)-3-Hydroxydodecanoyl-[acyl-carrier protein] <=> trans-Dodec-2-enoyl-[acp] + H2O (R04965, EC 4.2.1.59). Catalysed by 3-hydroxyacyl-[acyl-carrier-protein] dehydratase: CHLNCDRAFT_34566.
Step 20: trans-Dodec-2-enoyl-[acp] => Dodecanoyl-[acyl-carrier protein]. Dodecanoyl-[acyl-carrier protein] + NAD+ <=> trans-Dodec-2-enoyl-[acp] + NADH + H+ (R04724, EC 1.3.1.9). Catalysed by enoyl-[acyl-carrier protein] reductase I: CHLNCDRAFT_59537. Alternatively: Dodecanoyl-[acyl-carrier protein] + NADP+ <=> trans-Dodec-2-enoyl-[acp] + NADPH + H+ (R04725, EC 1.3.1.10, 1.3.1.-). Catalysed by enoyl-[acyl-carrier protein] reductase I: CHLNCDRAFT_59537; mitochondrial enoyl-[acyl-carrier protein] reductase / trans-2-enoyl-CoA reductase: CHLNCDRAFT_27061.
Step 21: Dodecanoyl-[acyl-carrier protein] + Malonyl-[acyl-carrier protein] => 3-Oxotetradecanoyl-[acp]. Dodecanoyl-[acyl-carrier protein] + Malonyl-[acyl-carrier protein] <=> 3-Oxotetradecanoyl-[acp] + CO2 + Acyl-carrier protein (R04726, EC 2.3.1.179). Catalysed by 3-oxoacyl-[acyl-carrier-protein] synthase II: CHLNCDRAFT_27559, CHLNCDRAFT_31085, CHLNCDRAFT_59740.
Step 22: 3-Oxotetradecanoyl-[acp] => (3R)-3-Hydroxytetradecanoyl-[acyl-carrier protein]. (3R)-3-Hydroxytetradecanoyl-[acyl-carrier protein] + NADP+ <=> 3-Oxotetradecanoyl-[acp] + NADPH + H+ (R04566, EC 1.1.1.100). Catalysed by 3-oxoacyl-[acyl-carrier protein] reductase: CHLNCDRAFT_35597.
Step 23: (3R)-3-Hydroxytetradecanoyl-[acyl-carrier protein] => trans-Tetradec-2-enoyl-[acp]. (3R)-3-Hydroxytetradecanoyl-[acyl-carrier protein] <=> trans-Tetradec-2-enoyl-[acp] + H2O (R04568, EC 4.2.1.59). Catalysed by 3-hydroxyacyl-[acyl-carrier-protein] dehydratase: CHLNCDRAFT_34566.
Step 24: trans-Tetradec-2-enoyl-[acp] => Tetradecanoyl-[acp]. Tetradecanoyl-[acp] + NAD+ <=> trans-Tetradec-2-enoyl-[acp] + NADH + H+ (R04966, EC 1.3.1.9). Catalysed by enoyl-[acyl-carrier protein] reductase I: CHLNCDRAFT_59537. Alternatively: Tetradecanoyl-[acp] + NADP+ <=> trans-Tetradec-2-enoyl-[acp] + NADPH + H+ (R04967, EC 1.3.1.10, 1.3.1.-). Catalysed by enoyl-[acyl-carrier protein] reductase I: CHLNCDRAFT_59537; mitochondrial enoyl-[acyl-carrier protein] reductase / trans-2-enoyl-CoA reductase: CHLNCDRAFT_27061.
Step 25: Tetradecanoyl-[acp] + Malonyl-[acyl-carrier protein] => 3-Oxohexadecanoyl-[acp]. Tetradecanoyl-[acp] + Malonyl-[acyl-carrier protein] <=> 3-Oxohexadecanoyl-[acp] + CO2 + Acyl-carrier protein (R04968, EC 2.3.1.179). Catalysed by 3-oxoacyl-[acyl-carrier-protein] synthase II: CHLNCDRAFT_27559, CHLNCDRAFT_31085, CHLNCDRAFT_59740.
Step 26: 3-Oxohexadecanoyl-[acp] => (3R)-3-Hydroxypalmitoyl-[acyl-carrier protein]. (3R)-3-Hydroxypalmitoyl-[acyl-carrier protein] + NADP+ <=> 3-Oxohexadecanoyl-[acp] + NADPH + H+ (R04543, EC 1.1.1.100). Catalysed by 3-oxoacyl-[acyl-carrier protein] reductase: CHLNCDRAFT_35597.
Step 27: (3R)-3-Hydroxypalmitoyl-[acyl-carrier protein] => trans-Hexadec-2-enoyl-[acp]. (3R)-3-Hydroxypalmitoyl-[acyl-carrier protein] <=> trans-Hexadec-2-enoyl-[acp] + H2O (R04544, EC 4.2.1.59). Catalysed by 3-hydroxyacyl-[acyl-carrier-protein] dehydratase: CHLNCDRAFT_34566.
Step 28: trans-Hexadec-2-enoyl-[acp] => Hexadecanoyl-[acp]. Hexadecanoyl-[acp] + NAD+ <=> trans-Hexadec-2-enoyl-[acp] + NADH + H+ (R04969, EC 1.3.1.9). Catalysed by enoyl-[acyl-carrier protein] reductase I: CHLNCDRAFT_59537. Alternatively: Hexadecanoyl-[acp] + NADP+ <=> trans-Hexadec-2-enoyl-[acp] + NADPH + H+ (R04970, EC 1.3.1.10, 1.3.1.-). Catalysed by enoyl-[acyl-carrier protein] reductase I: CHLNCDRAFT_59537; mitochondrial enoyl-[acyl-carrier protein] reductase / trans-2-enoyl-CoA reductase: CHLNCDRAFT_27061.

## beta-Oxidation (module M00087, complete in this genome)
Step 1: Palmitoyl-CoA => trans-Hexadec-2-enoyl-CoA. Palmitoyl-CoA + FAD <=> trans-Hexadec-2-enoyl-CoA + FADH2 (R01279, EC 1.3.3.6, 1.3.8.7). Catalysed by acyl-CoA oxidase: CHLNCDRAFT_135324, CHLNCDRAFT_135478, CHLNCDRAFT_24792, CHLNCDRAFT_36152, CHLNCDRAFT_59273; acyl-CoA dehydrogenase: CHLNCDRAFT_138837.
Step 2: trans-Hexadec-2-enoyl-CoA <=> (S)-3-Hydroxyhexadecanoyl-CoA. (S)-3-Hydroxyhexadecanoyl-CoA <=> trans-Hexadec-2-enoyl-CoA + H2O (R04738, EC 4.2.1.17). Catalysed by enoyl-CoA hydratase/3-hydroxyacyl-CoA dehydrogenase: CHLNCDRAFT_59763.
Step 3: (S)-3-Hydroxyhexadecanoyl-CoA <=> 3-Oxopalmitoyl-CoA. (S)-3-Hydroxyhexadecanoyl-CoA + NAD+ <=> 3-Oxopalmitoyl-CoA + NADH + H+ (R04737, EC 1.1.1.211, 1.1.1.35). Catalysed by enoyl-CoA hydratase/3-hydroxyacyl-CoA dehydrogenase: CHLNCDRAFT_59763.
Step 4: 3-Oxopalmitoyl-CoA <=> Tetradecanoyl-CoA + Acetyl-CoA. Tetradecanoyl-CoA + Acetyl-CoA <=> CoA + 3-Oxopalmitoyl-CoA (R03991, EC 2.3.1.16). Catalysed by acetyl-CoA acyltransferase 1: CHLNCDRAFT_143854, CHLNCDRAFT_143855, CHLNCDRAFT_25846.
Step 5: Tetradecanoyl-CoA => trans-Tetradec-2-enoyl-CoA. Tetradecanoyl-CoA + FAD <=> trans-Tetradec-2-enoyl-CoA + FADH2 (R03990, EC 1.3.3.6, 1.3.8.7). Catalysed by acyl-CoA oxidase: CHLNCDRAFT_135324, CHLNCDRAFT_135478, CHLNCDRAFT_24792, CHLNCDRAFT_36152, CHLNCDRAFT_59273; acyl-CoA dehydrogenase: CHLNCDRAFT_138837.
Step 6: trans-Tetradec-2-enoyl-CoA <=> (S)-3-Hydroxytetradecanoyl-CoA. (S)-3-Hydroxytetradecanoyl-CoA <=> trans-Tetradec-2-enoyl-CoA + H2O (R04740, EC 4.2.1.17). Catalysed by enoyl-CoA hydratase/3-hydroxyacyl-CoA dehydrogenase: CHLNCDRAFT_59763.
Step 7: (S)-3-Hydroxytetradecanoyl-CoA <=> 3-Oxotetradecanoyl-CoA. (S)-3-Hydroxytetradecanoyl-CoA + NAD+ <=> 3-Oxotetradecanoyl-CoA + NADH (R04739, EC 1.1.1.211, 1.1.1.35). Catalysed by enoyl-CoA hydratase/3-hydroxyacyl-CoA dehydrogenase: CHLNCDRAFT_59763.
Step 8: 3-Oxotetradecanoyl-CoA <=> Lauroyl-CoA + Acetyl-CoA. Lauroyl-CoA + Acetyl-CoA <=> CoA + 3-Oxotetradecanoyl-CoA (R03858, EC 2.3.1.16). Catalysed by acetyl-CoA acyltransferase 1: CHLNCDRAFT_143854, CHLNCDRAFT_143855, CHLNCDRAFT_25846.
Step 9: Lauroyl-CoA => 2-trans-Dodecenoyl-CoA. Lauroyl-CoA + FAD <=> 2-trans-Dodecenoyl-CoA + FADH2 (R03857, EC 1.3.3.6, 1.3.8.7). Catalysed by acyl-CoA oxidase: CHLNCDRAFT_135324, CHLNCDRAFT_135478, CHLNCDRAFT_24792, CHLNCDRAFT_36152, CHLNCDRAFT_59273; acyl-CoA dehydrogenase: CHLNCDRAFT_138837.
Step 10: 2-trans-Dodecenoyl-CoA <=> (S)-3-Hydroxydodecanoyl-CoA. (S)-3-Hydroxydodecanoyl-CoA <=> 2-trans-Dodecenoyl-CoA + H2O (R04170, EC 4.2.1.17). Catalysed by enoyl-CoA hydratase/3-hydroxyacyl-CoA dehydrogenase: CHLNCDRAFT_59763.
Step 11: (S)-3-Hydroxydodecanoyl-CoA <=> 3-Oxododecanoyl-CoA. (S)-3-Hydroxydodecanoyl-CoA + NAD+ <=> 3-Oxododecanoyl-CoA + NADH + H+ (R04741, EC 1.1.1.211, 1.1.1.35). Catalysed by enoyl-CoA hydratase/3-hydroxyacyl-CoA dehydrogenase: CHLNCDRAFT_59763.
Step 12: 3-Oxododecanoyl-CoA <=> Decanoyl-CoA + Acetyl-CoA. Decanoyl-CoA + Acetyl-CoA <=> CoA + 3-Oxododecanoyl-CoA (R04742, EC 2.3.1.16). Catalysed by acetyl-CoA acyltransferase 1: CHLNCDRAFT_143854, CHLNCDRAFT_143855, CHLNCDRAFT_25846.
Step 13: Decanoyl-CoA => trans-Dec-2-enoyl-CoA. Decanoyl-CoA + FAD <=> trans-Dec-2-enoyl-CoA + FADH2 (R04754, EC 1.3.3.6, 1.3.8.7). Catalysed by acyl-CoA oxidase: CHLNCDRAFT_135324, CHLNCDRAFT_135478, CHLNCDRAFT_24792, CHLNCDRAFT_36152, CHLNCDRAFT_59273; acyl-CoA dehydrogenase: CHLNCDRAFT_138837.
Step 14: trans-Dec-2-enoyl-CoA <=> (S)-Hydroxydecanoyl-CoA. (S)-Hydroxydecanoyl-CoA <=> trans-Dec-2-enoyl-CoA + H2O (R04744, EC 4.2.1.17). Catalysed by enoyl-CoA hydratase/3-hydroxyacyl-CoA dehydrogenase: CHLNCDRAFT_59763.
Step 15: (S)-Hydroxydecanoyl-CoA <=> 3-Oxodecanoyl-CoA. (S)-Hydroxydecanoyl-CoA + NAD+ <=> 3-Oxodecanoyl-CoA + NADH + H+ (R04743, EC 1.1.1.211, 1.1.1.35). Catalysed by enoyl-CoA hydratase/3-hydroxyacyl-CoA dehydrogenase: CHLNCDRAFT_59763.
Step 16: 3-Oxodecanoyl-CoA <=> Octanoyl-CoA + Acetyl-CoA. Octanoyl-CoA + Acetyl-CoA <=> CoA + 3-Oxodecanoyl-CoA (R03778, EC 2.3.1.16). Catalysed by acetyl-CoA acyltransferase 1: CHLNCDRAFT_143854, CHLNCDRAFT_143855, CHLNCDRAFT_25846.
Step 17: Octanoyl-CoA => trans-Oct-2-enoyl-CoA. Octanoyl-CoA + FAD <=> trans-Oct-2-enoyl-CoA + FADH2 (R03777, EC 1.3.3.6, 1.3.8.7). Catalysed by acyl-CoA oxidase: CHLNCDRAFT_135324, CHLNCDRAFT_135478, CHLNCDRAFT_24792, CHLNCDRAFT_36152, CHLNCDRAFT_59273; acyl-CoA dehydrogenase: CHLNCDRAFT_138837.
Step 18: trans-Oct-2-enoyl-CoA <=> (S)-3-Hydroxyoctanoyl-CoA. (S)-3-Hydroxyoctanoyl-CoA <=> trans-Oct-2-enoyl-CoA + H2O (R04746, EC 4.2.1.17). Catalysed by enoyl-CoA hydratase/3-hydroxyacyl-CoA dehydrogenase: CHLNCDRAFT_59763.
Step 19: (S)-3-Hydroxyoctanoyl-CoA <=> 3-Oxooctanoyl-CoA. (S)-3-Hydroxyoctanoyl-CoA + NAD+ <=> 3-Oxooctanoyl-CoA + NADH + H+ (R04745, EC 1.1.1.211, 1.1.1.35). Catalysed by enoyl-CoA hydratase/3-hydroxyacyl-CoA dehydrogenase: CHLNCDRAFT_59763.
Step 20: 3-Oxooctanoyl-CoA <=> Hexanoyl-CoA + Acetyl-CoA. Hexanoyl-CoA + Acetyl-CoA <=> CoA + 3-Oxooctanoyl-CoA (R04747, EC 2.3.1.16). Catalysed by acetyl-CoA acyltransferase 1: CHLNCDRAFT_143854, CHLNCDRAFT_143855, CHLNCDRAFT_25846.
Step 21: Hexanoyl-CoA => trans-Hex-2-enoyl-CoA. Hexanoyl-CoA + FAD <=> trans-Hex-2-enoyl-CoA + FADH2 (R04751, EC 1.3.3.6, 1.3.8.7). Catalysed by acyl-CoA oxidase: CHLNCDRAFT_135324, CHLNCDRAFT_135478, CHLNCDRAFT_24792, CHLNCDRAFT_36152, CHLNCDRAFT_59273; acyl-CoA dehydrogenase: CHLNCDRAFT_138837.
Step 22: trans-Hex-2-enoyl-CoA <=> (S)-Hydroxyhexanoyl-CoA. (S)-Hydroxyhexanoyl-CoA <=> trans-Hex-2-enoyl-CoA + H2O (R04749, EC 4.2.1.17). Catalysed by enoyl-CoA hydratase/3-hydroxyacyl-CoA dehydrogenase: CHLNCDRAFT_59763.
Step 23: (S)-Hydroxyhexanoyl-CoA <=> 3-Oxohexanoyl-CoA. (S)-Hydroxyhexanoyl-CoA + NAD+ <=> 3-Oxohexanoyl-CoA + NADH + H+ (R04748, EC 1.1.1.211, 1.1.1.35). Catalysed by enoyl-CoA hydratase/3-hydroxyacyl-CoA dehydrogenase: CHLNCDRAFT_59763.
Step 24: 3-Oxohexanoyl-CoA <=> Butanoyl-CoA + Acetyl-CoA. Acetyl-CoA + Butanoyl-CoA <=> CoA + 3-Oxohexanoyl-CoA (R01177, EC 2.3.1.16, 2.3.1.9). Catalysed by acetyl-CoA C-acetyltransferase: CHLNCDRAFT_27161; acetyl-CoA acyltransferase 1: CHLNCDRAFT_143854, CHLNCDRAFT_143855, CHLNCDRAFT_25846.
Step 25: Butanoyl-CoA <=> Crotonoyl-CoA. Butanoyl-CoA + FAD <=> FADH2 + Crotonoyl-CoA (R01175, EC 1.3.3.6, 1.3.8.7). Catalysed by acyl-CoA oxidase: CHLNCDRAFT_135324, CHLNCDRAFT_135478, CHLNCDRAFT_24792, CHLNCDRAFT_36152, CHLNCDRAFT_59273; acyl-CoA dehydrogenase: CHLNCDRAFT_138837.
Step 26: Crotonoyl-CoA <=> (S)-3-Hydroxybutanoyl-CoA. (S)-3-Hydroxybutanoyl-CoA <=> Crotonoyl-CoA + H2O (R03026, EC 4.2.1.17). Catalysed by enoyl-CoA hydratase/3-hydroxyacyl-CoA dehydrogenase: CHLNCDRAFT_59763.
Step 27: (S)-3-Hydroxybutanoyl-CoA <=> Acetoacetyl-CoA. (S)-3-Hydroxybutanoyl-CoA + NAD+ <=> Acetoacetyl-CoA + NADH + H+ (R01975, EC 1.1.1.35). Catalysed by enoyl-CoA hydratase/3-hydroxyacyl-CoA dehydrogenase: CHLNCDRAFT_59763.
Step 28: Acetoacetyl-CoA <=> Acetyl-CoA. 2 Acetyl-CoA <=> CoA + Acetoacetyl-CoA (R00238, EC 2.3.1.16, 2.3.1.9). Catalysed by acetyl-CoA C-acetyltransferase: CHLNCDRAFT_27161; acetyl-CoA acyltransferase 1: CHLNCDRAFT_143854, CHLNCDRAFT_143855, CHLNCDRAFT_25846.

## Fatty acid biosynthesis, initiation (module M00082, complete in this genome)
Step 1: Acetyl-CoA => Malonyl-CoA. ATP + Acetyl-CoA + HCO3- <=> ADP + Orthophosphate + Malonyl-CoA (R00742, EC 6.4.1.2). Catalysed by acetyl-CoA carboxylase, biotin carboxylase subunit: CHLNCDRAFT_140567; acetyl-CoA carboxylase carboxyl transferase subunit alpha: CHLNCDRAFT_36222; acetyl-CoA carboxylase carboxyl transferase subunit beta: accD (ChvaP_p002); acetyl-CoA carboxylase biotin carboxyl carrier protein: CHLNCDRAFT_142410; acetyl-CoA carboxylase / biotin carboxylase 1: CHLNCDRAFT_56737.
Step 2: Malonyl-CoA => Malonyl-[acyl-carrier protein]. Malonyl-CoA + Acyl-carrier protein <=> CoA + Malonyl-[acyl-carrier protein] (R01626, EC 2.3.1.39). Catalysed by [acyl-carrier-protein] S-malonyltransferase: CHLNCDRAFT_140434, CHLNCDRAFT_22513.
Step 3: From the substrate of step 1: Acetyl-CoA => Acetyl-[acyl-carrier protein]. Reaction R01624. No gene is listed for this step.
Step 4: Acetyl-[acyl-carrier protein] + Malonyl-[acyl-carrier protein] => Acetoacetyl-[acp]. Reaction R04355 (CHLNCDRAFT_27559, CHLNCDRAFT_31085, CHLNCDRAFT_59740), as in step 1 of module M00083.
  Alternative to steps 3-4: Acetyl-CoA + Malonyl-[acyl-carrier protein] => Acetoacetyl-[acp]. Acetyl-CoA + Malonyl-[acyl-carrier protein] <=> Acetoacetyl-[acp] + CoA + CO2 (R10707, EC 2.3.1.180). Catalysed by 3-oxoacyl-[acyl-carrier-protein] synthase III: CHLNCDRAFT_23132.

## beta-Oxidation, peroxisome, VLCFA (module M00861, partly present)
Step 1: (6Z,9Z,12Z,15Z,18Z,21Z)-Tetracosahexaenoyl-CoA => (2E,6Z,9Z,12Z,15Z,18Z,21Z)-Tetracosaheptaenoyl-CoA. (6Z,9Z,12Z,15Z,18Z,21Z)-Tetracosahexaenoyl-CoA + Oxygen <=> (2E,6Z,9Z,12Z,15Z,18Z,21Z)-Tetracosaheptaenoyl-CoA + Hydrogen peroxide (R07934, EC 1.3.3.6). Catalysed by acyl-CoA oxidase: CHLNCDRAFT_135324, CHLNCDRAFT_135478, CHLNCDRAFT_24792, CHLNCDRAFT_36152, CHLNCDRAFT_59273.
Step 2: (2E,6Z,9Z,12Z,15Z,18Z,21Z)-Tetracosaheptaenoyl-CoA => (3R,6Z,9Z,12Z,15Z,18Z,21Z)-3-Hydroxytetracosahexaenoyl-CoA. Reaction R07935. No gene is listed for this step.
Step 3: (3R,6Z,9Z,12Z,15Z,18Z,21Z)-3-Hydroxytetracosahexaenoyl-CoA => (6Z,9Z,12Z,15Z,18Z,21Z)-3-Oxotetracosahexaenoyl-CoA. Reaction R07936. No gene is listed for this step.
Step 4: (6Z,9Z,12Z,15Z,18Z,21Z)-3-Oxotetracosahexaenoyl-CoA => (4Z,7Z,10Z,13Z,16Z,19Z)-Docosahexaenoyl-CoA. (4Z,7Z,10Z,13Z,16Z,19Z)-Docosahexaenoyl-CoA + Acetyl-CoA <=> CoA + (6Z,9Z,12Z,15Z,18Z,21Z)-3-Oxotetracosahexaenoyl-CoA (R07937, EC 2.3.1.16). Catalysed by acetyl-CoA acyltransferase 1: CHLNCDRAFT_143854, CHLNCDRAFT_143855, CHLNCDRAFT_25846.
Step 5: New starting compound: (6Z,9Z,12Z,15Z,18Z)-Tetracosapentaenoyl-CoA => (2E,6Z,9Z,12Z,15Z,18Z)-Tetracosahexaenoyl-CoA. (6Z,9Z,12Z,15Z,18Z)-Tetracosapentaenoyl-CoA + Oxygen <=> (2E,6Z,9Z,12Z,15Z,18Z)-Tetracosahexaenoyl-CoA + Hydrogen peroxide (R07950, EC 1.3.3.6). Catalysed by acyl-CoA oxidase: CHLNCDRAFT_135324, CHLNCDRAFT_135478, CHLNCDRAFT_24792, CHLNCDRAFT_36152, CHLNCDRAFT_59273.
Step 6: (2E,6Z,9Z,12Z,15Z,18Z)-Tetracosahexaenoyl-CoA => (3R,6Z,9Z,12Z,15Z,18Z)-3-Hydroxytetracosapentaenoyl-CoA. Reaction R07951. No gene is listed for this step.
Step 7: (3R,6Z,9Z,12Z,15Z,18Z)-3-Hydroxytetracosapentaenoyl-CoA => (6Z,9Z,12Z,15Z,18Z)-3-Oxotetracosapentaenoyl-CoA. Reaction R07952. No gene is listed for this step.
Step 8: (6Z,9Z,12Z,15Z,18Z)-3-Oxotetracosapentaenoyl-CoA => (4Z,7Z,10Z,13Z,16Z)-Docosapentaenoyl-CoA. (4Z,7Z,10Z,13Z,16Z)-Docosapentaenoyl-CoA + Acetyl-CoA <=> CoA + (6Z,9Z,12Z,15Z,18Z)-3-Oxotetracosapentaenoyl-CoA (R07953, EC 2.3.1.16). Catalysed by acetyl-CoA acyltransferase 1: CHLNCDRAFT_143854, CHLNCDRAFT_143855, CHLNCDRAFT_25846.

## Further reactions
  trans-Hex-2-enoyl-CoA => Hexanoyl-CoA. trans-Hex-2-enoyl-CoA + NADPH + H+ <=> Hexanoyl-CoA + NADP+ (R06985, EC 1.3.1.38). Catalysed by mitochondrial enoyl-[acyl-carrier protein] reductase / trans-2-enoyl-CoA reductase: CHLNCDRAFT_27061.
  trans-Oct-2-enoyl-CoA => Octanoyl-CoA. Octanoyl-CoA + NADP+ <=> trans-Oct-2-enoyl-CoA + NADPH + H+ (R03776, EC 1.3.1.38). Catalysed by mitochondrial enoyl-[acyl-carrier protein] reductase / trans-2-enoyl-CoA reductase: CHLNCDRAFT_27061.
  trans-Dec-2-enoyl-CoA => Decanoyl-CoA. Decanoyl-CoA + NADP+ <=> trans-Dec-2-enoyl-CoA + NADPH + H+ (R04753, EC 1.3.1.38). Catalysed by mitochondrial enoyl-[acyl-carrier protein] reductase / trans-2-enoyl-CoA reductase: CHLNCDRAFT_27061.
  2-trans-Dodecenoyl-CoA => Lauroyl-CoA. Lauroyl-CoA + NADP+ <=> 2-trans-Dodecenoyl-CoA + NADPH + H+ (R03856, EC 1.3.1.38). Catalysed by mitochondrial enoyl-[acyl-carrier protein] reductase / trans-2-enoyl-CoA reductase: CHLNCDRAFT_27061.
  trans-Tetradec-2-enoyl-CoA => Tetradecanoyl-CoA. Tetradecanoyl-CoA + NADP+ <=> trans-Tetradec-2-enoyl-CoA + NADPH + H+ (R03989, EC 1.3.1.38). Catalysed by mitochondrial enoyl-[acyl-carrier protein] reductase / trans-2-enoyl-CoA reductase: CHLNCDRAFT_27061.
  trans-Hexadec-2-enoyl-CoA => Palmitoyl-CoA. Palmitoyl-CoA + NADP+ <=> trans-Hexadec-2-enoyl-CoA + NADPH + H+ (R01278, EC 1.3.1.38). Catalysed by mitochondrial enoyl-[acyl-carrier protein] reductase / trans-2-enoyl-CoA reductase: CHLNCDRAFT_27061.
  Hexadecanoic acid => Palmitoyl-CoA. ATP + Hexadecanoic acid + CoA <=> AMP + Palmitoyl-CoA + Diphosphate (R01280, EC 6.2.1.3). Catalysed by long-chain-fatty-acid---CoA ligase: CHLNCDRAFT_22093, CHLNCDRAFT_29209, CHLNCDRAFT_29855, CHLNCDRAFT_32504.
  Hexadecanoyl-[acp] => 3-Oxostearoyl-[acp]. Hexadecanoyl-[acp] + Malonyl-[acyl-carrier protein] <=> 3-Oxostearoyl-[acp] + Acyl-carrier protein + CO2 (R07762, EC 2.3.1.179). Catalysed by 3-oxoacyl-[acyl-carrier-protein] synthase II: CHLNCDRAFT_27559, CHLNCDRAFT_31085, CHLNCDRAFT_59740.
  3-Oxostearoyl-[acp] => (3R)-3-Hydroxyoctadecanoyl-[acyl-carrier protein]. 3-Oxostearoyl-[acp] + NADPH + H+ <=> (3R)-3-Hydroxyoctadecanoyl-[acyl-carrier protein] + NADP+ (R07763, EC 1.1.1.100). Catalysed by 3-oxoacyl-[acyl-carrier protein] reductase: CHLNCDRAFT_35597.
  (3R)-3-Hydroxyoctadecanoyl-[acyl-carrier protein] => (2E)-Octadecenoyl-[acp]. (3R)-3-Hydroxyoctadecanoyl-[acyl-carrier protein] <=> (2E)-Octadecenoyl-[acp] + H2O (R07764, EC 2.3.1.-, 4.2.1.-). Catalysed by 3-hydroxyacyl-[acyl-carrier-protein] dehydratase: CHLNCDRAFT_34566.
  (2E)-Octadecenoyl-[acp] => Octadecanoyl-[acyl-carrier protein]. (2E)-Octadecenoyl-[acp] + NADH + H+ <=> Octadecanoyl-[acyl-carrier protein] + NAD+ (R07765, EC 1.3.1.9). Catalysed by enoyl-[acyl-carrier protein] reductase I: CHLNCDRAFT_59537.
  Links Octadecanoyl-[acyl-carrier protein] and Oleoyl-[acyl-carrier protein]. Octadecanoyl-[acyl-carrier protein] + 2 Reduced ferredoxin + Oxygen + 2 H+ <=> Oleoyl-[acyl-carrier protein] + 2 Oxidized ferredoxin + 2 H2O (R03370, EC 1.14.19.2). Catalysed by acyl-[acyl-carrier protein] desaturase: CHLNCDRAFT_35190, CHLNCDRAFT_48629.
  Palmitoyl-CoA => Hexadecanoic acid. Palmitoyl-CoA + H2O <=> CoA + Hexadecanoic acid (R01274, EC 3.1.2.22). Catalysed by palmitoyl-protein thioesterase: CHLNCDRAFT_35163.
  3-Oxostearoyl-CoA => 3-Hydroxyoctadecanoyl-CoA. 3-Oxostearoyl-CoA + NADPH + H+ <=> 3-Hydroxyoctadecanoyl-CoA + NADP+ (R07759, EC 1.1.1.330). Catalysed by 17beta-estradiol 17-dehydrogenase / very-long-chain 3-oxoacyl-CoA reductase: CHLNCDRAFT_56728.
  3-Hydroxyoctadecanoyl-CoA => (2E)-Octadecenoyl-CoA. 3-Hydroxyoctadecanoyl-CoA <=> (2E)-Octadecenoyl-CoA + H2O (R07760, EC 4.2.1.134). Catalysed by very-long-chain (3R)-3-hydroxyacyl-CoA dehydratase: CHLNCDRAFT_137564, CHLNCDRAFT_143333.
  (2E)-Octadecenoyl-CoA => Stearoyl-CoA. (2E)-Octadecenoyl-CoA + NADPH + H+ <=> Stearoyl-CoA + NADP+ (R07761, EC 1.3.1.93). Catalysed by very-long-chain enoyl-CoA reductase: CHLNCDRAFT_20573.
  Links Stearoyl-CoA and Oleoyl-CoA. Stearoyl-CoA + 2 Ferrocytochrome b5 + Oxygen + 2 H+ <=> Oleoyl-CoA + 2 Ferricytochrome b5 + 2 H2O (R02222, EC 1.14.19.1). Catalysed by stearoyl-CoA desaturase (Delta-9 desaturase): CHLNCDRAFT_34160.
  Links Oleoyl-CoA and Linoleoyl-CoA. Oleoyl-CoA + 2 Ferrocytochrome b5 + Oxygen + 2 H+ <=> Linoleoyl-CoA + 2 Ferricytochrome b5 + 2 H2O (R11043, EC 1.14.19.6). Catalysed by omega-6 fatty acid desaturase / acyl-lipid omega-6 desaturase (Delta-12 desaturase): CHLNCDRAFT_48812.
  Malonate => Malonyl-CoA. ATP + Malonate + CoA <=> AMP + Diphosphate + Malonyl-CoA (R12300, EC 6.2.1.76, 6.2.1.-). Catalysed by malonyl-CoA/methylmalonyl-CoA synthetase: CHLNCDRAFT_133799, CHLNCDRAFT_29462.

## Modules complete in this genome
  beta-Oxidation, acyl-CoA synthesis (M00086)
  Fatty acid elongation in endoplasmic reticulum (M00415)
  Fatty acid biosynthesis, initiation (M00082)
  Fatty acid biosynthesis, elongation (M00083)
  beta-Oxidation (M00087)
